# Cardiolipin Biosynthesis CL(8:0/16:0/i-16:0/i-18:0) (SMP0314269)

Organism: Mus musculus
Category: Metabolite Pathway / Metabolic

## Description
Cardiolipin (CL) is an important component of the inner mitochondrial membrane where it constitutes about 20% of the total lipid composition. It is essential for the optimal function of numerous enzymes that are involved in mitochondrial energy metabolism (Wikipedia). Cardiolipin biosynthesis occurs mainly in the mitochondria, but there also exists an alternative synthesis route for CDP-diacylglycerol that takes place in the endoplasmic reticulum. This second route may supplement this pathway. All membrane-localized enzymes are coloured dark green in the image. First, dihydroxyacetone phosphate (or glycerone phosphate) from glycolysis is used by the cytosolic enzyme glycerol-3-phosphate dehydrogenase [NAD(+)] to synthesize sn-glycerol 3-phosphate. Second, the mitochondrial outer membrane enzyme glycerol-3-phosphate acyltransferase esterifies an acyl-group to the sn-1 position of sn-glycerol 3-phosphate to form 1-acyl-sn-glycerol 3-phosphate (lysophosphatidic acid or LPA). Third, the enzyme 1-acyl-sn-glycerol-3-phosphate acyltransferase converts LPA into phosphatidic acid (PA or 1,2-diacyl-sn-glycerol 3-phosphate) by esterifying an acyl-group to the sn-2 position of the glycerol backbone. PA is then transferred to the inner mitochondrial membrane to continue cardiolipin synthesis. Fourth, magnesium-dependent phosphatidate cytidylyltransferase catalyzes the conversion of PA into CDP-diacylglycerol. Fifth, CDP-diacylglycerol--glycerol-3-phosphate 3-phosphatidyltransferase synthesizes phosphatidylglycerophosphate (PGP). Sixth, phosphatidylglycerophosphatase and protein-tyrosine phosphatase dephosphorylates PGP to form phosphatidylglycerol (PG). Last, cardiolipin synthase catalyzes the synthesis of cardiolipin by transferring a phosphatidyl group from a second CDP-diacylglycerol to PG. It requires a divalent metal cation cofactor.

## References
PMID 3027100, PMID 3755721, PMID 3015943, PMID 1721057, PMID 16682971, PMID 16141072